One subsystem of 143387.63 (emmamglass/PATHGENN), a genome-scale metabolic model of Fusobacterium necrophorum subsp. funduliforme: 8 reactions and 10 genes.
The model file names no subsystems; reactions are grouped by the subsystem or pathway that their identifiers have in BiGG, VMH, KEGG or MetaCyc, so a group may be only a fragment of its pathway.
Gene identifiers with a prefix, such as vff:VITFI_CDS0187, appear to be sequence matches in KEGG and can belong to other species.

1. Phosphoribosyl-Atp Pyrophosphatase, EC 3.6.1.31
   Phosphoribosyl-ATP + H2O -> Phosphoribosyl-AMP + PPi + 2 H+  (cytosol)
   Genes: vff:VITFI_CDS0187

2. 1-(5-phospho-D-ribosyl)-AMP 1,6-hydrolase, EC 3.5.4.19
   H2O + Phosphoribosyl-AMP <-> phosphoribosylformiminoaicar-phosphate  (cytosol)
   Genes: vff:VITFI_CDS0187

3. L-Histidine Ammonia-Lyase (Urocanate-Forming), EC 4.3.1.3
   L-Histidine -> Urocanate + NH3  (cytosol)
   Genes: fnf:BSQ88_00100

4. 4,5-Dihydro-4-oxo-5-imidazolepropanoate hydro-lyase, EC 4.2.1.49
   4-Imidazolone-5-propanoate <-> H2O + Urocanate  (cytosol)
   Genes: fnf:BSQ88_00105

5. 4-imidazolone-5-propanoate amidohydrolase, EC 3.5.2.7
   4-Imidazolone-5-propanoate + H2O -> N-Formimino-L-glutamate  (cytosol)
   Genes: fnf:BSQ88_01995 or csq:CSCA_3652 or bal:BACI_c35990

6. 5-Formiminotetrahydrofolate:L-glutamate N-formiminotransferase, EC 2.1.2.5
   5-Formiminotetrahydrofolate + L-Glutamate <-> Tetrahydrofolate + N-Formimino-L-glutamate  (cytosol)
   Genes: fnf:BSQ88_01990 or caby:Cabys_2265

7. N-Formimino-L-glutamate formiminohydrolase, EC 3.5.3.8
   Formamide + L-Glutamate -> N-Formimino-L-glutamate + H2O  (cytosol)
   Genes: fnf:BSQ88_06855

8. HISTIDPHOS-RXN, EC 3.1.3.15
   L-histidinol-phosphate + H2O -> L-Histidinol + Phosphate  (cytosol)
   Genes: fnf:BSQ88_03695

Genes: vff:VITFI_CDS0187, fnf:BSQ88_00100, fnf:BSQ88_01995, csq:CSCA_3652, bal:BACI_c35990, fnf:BSQ88_01990, caby:Cabys_2265, fnf:BSQ88_06855, fnf:BSQ88_03695, fnf:BSQ88_00105

Subsystem: Histidine metabolism